Metabolic pathways - Babylonia areolata (ivory shell) (part 3 of 7)
KEGG pathway barl01100
Organism: Babylonia areolata (ivory shell) (Eukaryotes > Animals > other Protostomes > Mollusks)
The steps and any description are KEGG's general ones. This genome's genes are matched to them by orthology.
Only part of this genome's gene assignments is listed here.

## Lysine degradation, lysine => saccharopine => acetoacetyl-CoA (module M00032, partly present)
(5) 2-Oxoadipate + Enzyme N6-(lipoyl)lysine => [Dihydrolipoyllysine-residue succinyltransferase] S-glutaryldihydrolipoyllysine. 2-Oxoadipate + Enzyme N6-(lipoyl)lysine <=> [Dihydrolipoyllysine-residue succinyltransferase] S-glutaryldihydrolipoyllysine + CO2 (R01940, EC 1.2.4.-). Catalysed by 2-oxoadipate dehydrogenase E1 component: 143280981. Alternatively: 2-Oxoadipate + Thiamin diphosphate <=> 4-Carboxy-1-hydroxybutyryl-ThPP + CO2 (R13166, EC 1.2.4.-). Catalysed by 2-oxoadipate dehydrogenase E1 component: 143280981. Then: 4-Carboxy-1-hydroxybutyryl-ThPP + Enzyme N6-(lipoyl)lysine <=> [Dihydrolipoyllysine-residue succinyltransferase] S-glutaryldihydrolipoyllysine + Thiamin diphosphate (R13167, EC 1.2.4.-). Catalysed by 2-oxoadipate dehydrogenase E1 component: 143280981.
(6) [Dihydrolipoyllysine-residue succinyltransferase] S-glutaryldihydrolipoyllysine => Glutaryl-CoA. Glutaryl-CoA + Enzyme N6-(dihydrolipoyl)lysine <=> CoA + [Dihydrolipoyllysine-residue succinyltransferase] S-glutaryldihydrolipoyllysine (R02571, EC 2.3.1.61). Catalysed by 2-oxoglutarate dehydrogenase E2 component (dihydrolipoamide succinyltransferase): 143296735.
* Alternative to steps 5-6: 2-Oxoadipate <=> Glutaryl-CoA. 2-Oxoadipate + CoA + NAD+ <=> Glutaryl-CoA + CO2 + NADH + H+ (R01933, EC 1.2.1.-). Catalysed by dihydrolipoyl dehydrogenase: 143299680; 2-oxoglutarate dehydrogenase E2 component (dihydrolipoamide succinyltransferase): 143296735; 2-oxoadipate dehydrogenase E1 component: 143280981.
(7) New starting compound: Enzyme N6-(dihydrolipoyl)lysine <=> Enzyme N6-(lipoyl)lysine. Reaction R07618 (143299680), as in step 4 of module M00036.
(8) From the product of step 6: Glutaryl-CoA <=> Crotonoyl-CoA. Glutaryl-CoA + Electron-transferring flavoprotein <=> Crotonoyl-CoA + Reduced electron-transferring flavoprotein + CO2 (R02488, EC 1.3.8.6). Catalysed by glutaryl-CoA dehydrogenase: 143279897.
(9) Crotonoyl-CoA <=> (S)-3-Hydroxybutanoyl-CoA. Reaction R03026 (143275653, 143279934), as in step 26 of module M00087.
(10) (S)-3-Hydroxybutanoyl-CoA <=> Acetoacetyl-CoA. Reaction R01975 (143294991, 143275653), as in step 27 of module M00087.

## GPI-anchor biosynthesis, core oligosaccharide (module M00065, partly present)
(1) 1-Phosphatidyl-D-myo-inositol <=> (GlcNAc)1 (Ino-P)1. UDP-N-acetyl-D-glucosamine + 1-Phosphatidyl-D-myo-inositol <=> UDP + G00143 (R05916, EC 2.4.1.198). Catalysed by phosphatidylinositol N-acetylglucosaminyltransferase subunit A: 143287489; phosphatidylinositol N-acetylglucosaminyltransferase subunit H: 143296305; phosphatidylinositol N-acetylglucosaminyltransferase subunit C: 143275851; phosphatidylinositol N-acetylglucosaminyltransferase subunit Q: 143293370; phosphatidylinositol N-acetylglucosaminyltransferase subunit P: 143287379; dolichol phosphate-mannose biosynthesis regulatory protein: 143289566.
(2) (GlcNAc)1 (Ino-P)1 <=> (GlcN)1 (Ino-P)1. G00143 + H2O <=> G00144 + Acetate (R05917, EC 3.5.1.89). Catalysed by N-acetylglucosaminylphosphatidylinositol deacetylase: 143274594.
(3) (GlcN)1 (Ino-P)1 <=> (GlcN)1 (Ino(acyl)-P)1. Reaction R05918.
(4) (GlcN)1 (Ino(acyl)-P)1 <=> (GlcN)1 (Ino(acyl)-P)1 (Man)1. Dolichyl phosphate D-mannose + G00145 <=> Dolichyl phosphate + G00146 (R05919, EC 2.4.1.-). Catalysed by GPI mannosyltransferase 1 subunit M: 143285516; GPI mannosyltransferase 1 subunit X: 143287492.
(5) (GlcN)1 (Ino(acyl)-P)1 (Man)1 <=> (GlcN)1 (Ino(acyl)-P)1 (Man)2. G00146 + Dolichyl phosphate D-mannose <=> G13128 + Dolichyl phosphate (R12350, EC 2.4.1.-). Catalysed by GPI mannosyltransferase 2: 143301245.
(6) (GlcN)1 (Ino(acyl)-P)1 (Man)2 <=> (GlcN)1 (Ino(acyl)-P)1 (Man)2 (EtN)1 (P)1. G13128 + Phosphatidylethanolamine <=> G00148 + 1,2-Diacyl-sn-glycerol (R12351, EC 2.7.-.-). Catalysed by GPI ethanolamine phosphate transferase 1: 143300206.
(7) (GlcN)1 (Ino(acyl)-P)1 (Man)2 (EtN)1 (P)1 <=> (GlcN)1 (Ino(acyl)-P)1 (Man)3 (EtN)1 (P)1. Dolichyl phosphate D-mannose + G00148 <=> Dolichyl phosphate + G00149 (R05922, EC 2.4.1.-). Catalysed by GPI mannosyltransferase 3: 143295061.
(8) (GlcN)1 (Ino(acyl)-P)1 (Man)3 (EtN)1 (P)1 <=> (GlcN)1 (Ino(acyl)-P)1 (Man)3 (EtN)2 (P)2. Phosphatidylethanolamine + G00149 <=> 1,2-Diacyl-sn-glycerol + G13044 (R08107, EC 2.7.-.-). Catalysed by GPI ethanolamine phosphate transferase 2/3 subunit F: 143295784.
(9) (GlcN)1 (Ino(acyl)-P)1 (Man)3 (EtN)2 (P)2 <=> (GlcN)1 (Ino(acyl)-P)1 (Man)3 (EtN)3 (P)3. Phosphatidylethanolamine + G13044 <=> 1,2-Diacyl-sn-glycerol + G13152 (R12702, EC 2.7.-.-). Catalysed by GPI ethanolamine phosphate transferase 2/3 subunit F: 143295784; ethanolamine phosphate transferase 2 subunit G: 143295030.

## Pentose phosphate pathway (Pentose phosphate cycle) (module M00004, partly present)
(1) beta-D-Glucose 6-phosphate <=> D-Glucono-1,5-lactone 6-phosphate. Reaction R02736 (143301324), as in step 1 of module M00006.
(2) D-Glucono-1,5-lactone 6-phosphate <=> 6-Phospho-D-gluconate. Reaction R02035 (143289809, 143301324), as in step 2 of module M00006.
(3) 6-Phospho-D-gluconate <=> D-Ribulose 5-phosphate. Reaction R01528 (143287742), as in step 3 of module M00006. Alternatively: Reaction R10221 (143287742), as in step 3 of module M00006.
(4) D-Ribulose 5-phosphate <=> D-Xylulose 5-phosphate. Reaction R01529.
(5) From the product of step 3: D-Ribulose 5-phosphate <=> D-Ribose 5-phosphate. Reaction R01056.
(6) D-Ribose 5-phosphate + D-Xylulose 5-phosphate <=> Sedoheptulose 7-phosphate + D-Glyceraldehyde 3-phosphate. Sedoheptulose 7-phosphate + D-Glyceraldehyde 3-phosphate <=> D-Ribose 5-phosphate + D-Xylulose 5-phosphate (R01641, EC 2.2.1.1). Catalysed by transketolase: 143299403.
(7) Sedoheptulose 7-phosphate + D-Glyceraldehyde 3-phosphate <=> D-Erythrose 4-phosphate + D-Fructose 6-phosphate. Reaction R08575.
(8) D-Erythrose 4-phosphate + D-Xylulose 5-phosphate <=> D-Fructose 6-phosphate + D-Glyceraldehyde 3-phosphate. D-Fructose 6-phosphate + D-Glyceraldehyde 3-phosphate <=> D-Erythrose 4-phosphate + D-Xylulose 5-phosphate (R01067, EC 2.2.1.1). Catalysed by transketolase: 143299403.
(9) D-Fructose 6-phosphate <=> alpha-D-Glucose 6-phosphate. Reaction R13199 (143285492), as in step 2 of module M00001.
(10) alpha-D-Glucose 6-phosphate <=> beta-D-Glucose 6-phosphate (R02739, EC 5.1.3.15, 5.3.1.9). Catalysed by glucose-6-phosphate 1-epimerase: 143281891; glucose-6-phosphate isomerase: 143285492.

## O-glycan biosynthesis, mannose type (core M3) (module M00872, partly present)
(1) Dolichyl phosphate D-mannose + [Protein]-L-serine <=> (Man)1 (Ser/Thr)1. Reaction R07620.
(2) (Man)1 (Ser/Thr)1 <=> (GlcNAc)1 (Man)1 (Ser/Thr)1. UDP-N-acetyl-D-glucosamine + G13027 <=> UDP + G13087 (R11407, EC 2.4.1.312). Catalysed by protein O-mannose beta-1,4-N-acetylglucosaminyltransferase: 143300842.
(3) (GlcNAc)1 (Man)1 (Ser/Thr)1 <=> O-mannose core M3. G13087 + UDP-N-acetyl-D-galactosamine <=> O-mannose core M3 + UDP (R12292, EC 2.4.1.313). Catalysed by beta-1,3-N-acetylgalactosaminyltransferase 2: 143296237.
(4) O-mannose core M3 <=> Phospho-core M3. O-mannose core M3 + ATP <=> Phospho-core M3 + ADP (R12293, EC 2.7.1.183). Catalysed by glycoprotein-mannosyl O6-kinase: 143294343.
(5) New starting compound: CTP + D-Ribitol 5-phosphate <=> CDP-ribitol. Reaction R02921.
(6) CDP-ribitol + Phospho-core M3 <=> (GalNAc)1 (GlcNAc)1 (Man)1 (Rib-ol)1 (P)2 (Ser/Thr)1. Reaction R12294.
(7) (GalNAc)1 (GlcNAc)1 (Man)1 (Rib-ol)1 (P)2 (Ser/Thr)1 <=> (GalNAc)1 (GlcNAc)1 (Man)1 (Rib-ol)2 (P)3 (Ser/Thr)1. G13093 + CDP-ribitol <=> G13094 + CMP (R12295, EC 2.7.8.-). Catalysed by fukutin-related protein: 143296992.
(8) (GalNAc)1 (GlcNAc)1 (Man)1 (Rib-ol)2 (P)3 (Ser/Thr)1 <=> (GalNAc)1 (GlcNAc)1 (Man)1 (Rib-ol)2 (Xyl)1 (P)3 (Ser/Thr)1. UDP-D-xylose + G13094 <=> UDP + G13095 (R12244, EC 2.4.2.61). Catalysed by alpha-dystroglycan beta1,4-xylosyltransferase: 143285287.
(9) (GalNAc)1 (GlcNAc)1 (Man)1 (Rib-ol)2 (Xyl)1 (P)3 (Ser/Thr)1 <=> (GalNAc)1 (GlcA)1 (GlcNAc)1 (Man)1 (Rib-ol)2 (Xyl)1 (P)3 (Ser/Thr)1. G13095 + UDP-D-glucuronate <=> G13096 + UDP (R12296, EC 2.4.1.-). Catalysed by beta-1,4-glucuronyltransferase 1: 143281555.
(10) (GalNAc)1 (GlcA)1 (GlcNAc)1 (Man)1 (Rib-ol)2 (Xyl)1 (P)3 (Ser/Thr)1 <=> (GalNAc)1 (GlcA)1 (GlcNAc)1 (Man)1 (Rib-ol)2 (Xyl)2 (P)3 (Ser/Thr)1. G13096 + UDP-D-xylose <=> G13097 + UDP (R12297, EC 2.4.2.-). Catalysed by glycosyltransferase-like protein LARGE: 143286415.
(11) (GalNAc)1 (GlcA)1 (GlcNAc)1 (Man)1 (Rib-ol)2 (Xyl)2 (P)3 (Ser/Thr)1 <=> (GalNAc)1 (GlcA)2 (GlcNAc)1 (Man)1 (Rib-ol)2 (Xyl)2 (P)3 (Ser/Thr)1. G13097 + UDP-D-glucuronate <=> G13098 + UDP (R12298, EC 2.4.1.-). Catalysed by glycosyltransferase-like protein LARGE: 143286415.

## Adenine ribonucleotide degradation, AMP => Urate (module M00958, partly present)
(1) AMP <=> IMP. AMP + H2O <=> IMP + Ammonia (R00181, EC 3.5.4.6). Catalysed by AMP deaminase: 143291554.
(2) IMP <=> Inosine. IMP + H2O <=> Inosine + Orthophosphate (R01126, EC 3.1.3.5). Catalysed by 5'-nucleotidase: 143283421.
(3) From the substrate of step 1: AMP <=> Adenosine. AMP + H2O <=> Adenosine + Orthophosphate (R00183, EC 3.1.3.5). Catalysed by 5'-nucleotidase: 143283421.
(4) Adenosine <=> Inosine. Reaction R01560.
(5) Inosine <=> Hypoxanthine. Reaction R01863.
(6) Hypoxanthine <=> Xanthine. Hypoxanthine + NAD+ + H2O <=> Xanthine + NADH + H+ (R01768, EC 1.17.1.4). Catalysed by xanthine dehydrogenase/oxidase: 143281133, 143281452, 143293041, 143294357, 143296016. Alternatively: Hypoxanthine + Oxygen + H2O <=> Xanthine + Hydrogen peroxide (R01769, EC 1.17.3.2). Catalysed by xanthine dehydrogenase/oxidase: 143281133, 143281452, 143293041, 143294357, 143296016.
(7) Xanthine <=> Urate. Xanthine + NAD+ + H2O <=> Urate + NADH + H+ (R02103, EC 1.17.1.4). Catalysed by xanthine dehydrogenase/oxidase: 143281133, 143281452, 143293041, 143294357, 143296016. Alternatively: Xanthine + H2O + Oxygen <=> Urate + Hydrogen peroxide (R02107, EC 1.17.3.2). Catalysed by xanthine dehydrogenase/oxidase: 143281133, 143281452, 143293041, 143294357, 143296016.

## De novo pyrimidine biosynthesis, glutamine (+ PRPP) => UMP (module M00051, partly present)
(1) L-Glutamine <=> Carbamoyl phosphate. 2 ATP + L-Glutamine + HCO3- + H2O <=> 2 ADP + Orthophosphate + L-Glutamate + Carbamoyl phosphate (R00575, EC 6.3.5.5). Catalysed by carbamoyl-phosphate synthase / aspartate carbamoyltransferase / dihydroorotase: 143294688.
(2) Carbamoyl phosphate <=> N-Carbamoyl-L-aspartate. Carbamoyl phosphate + L-Aspartate <=> Orthophosphate + N-Carbamoyl-L-aspartate (R01397, EC 2.1.3.2). Catalysed by carbamoyl-phosphate synthase / aspartate carbamoyltransferase / dihydroorotase: 143294688.
(3) N-Carbamoyl-L-aspartate <=> (S)-Dihydroorotate. (S)-Dihydroorotate + H2O <=> N-Carbamoyl-L-aspartate (R01993, EC 3.5.2.3). Catalysed by carbamoyl-phosphate synthase / aspartate carbamoyltransferase / dihydroorotase: 143294688.
(4) (S)-Dihydroorotate <=> Orotate. (S)-Dihydroorotate + Quinone <=> Orotate + Hydroquinone (R01868, EC 1.3.5.2). Catalysed by dihydroorotate dehydrogenase: 143286091.
(5) Orotate + 5-Phospho-alpha-D-ribose 1-diphosphate <=> Orotidine 5'-phosphate. Orotidine 5'-phosphate + Diphosphate <=> Orotate + 5-Phospho-alpha-D-ribose 1-diphosphate (R01870, EC 2.4.2.10). Catalysed by uridine monophosphate synthetase: 143301193.
(6) Orotidine 5'-phosphate <=> UMP. Orotidine 5'-phosphate <=> UMP + CO2 (R00965, EC 4.1.1.23). Catalysed by uridine monophosphate synthetase: 143301193.

## beta-Oxidation, peroxisome, VLCFA (module M00861, partly present)
(1) (6Z,9Z,12Z,15Z,18Z,21Z)-Tetracosahexaenoyl-CoA => (2E,6Z,9Z,12Z,15Z,18Z,21Z)-Tetracosaheptaenoyl-CoA. Reaction R07934.
(2) (2E,6Z,9Z,12Z,15Z,18Z,21Z)-Tetracosaheptaenoyl-CoA => (3R,6Z,9Z,12Z,15Z,18Z,21Z)-3-Hydroxytetracosahexaenoyl-CoA. (3R,6Z,9Z,12Z,15Z,18Z,21Z)-3-Hydroxytetracosahexaenoyl-CoA <=> (2E,6Z,9Z,12Z,15Z,18Z,21Z)-Tetracosaheptaenoyl-CoA + H2O (R07935, EC 4.2.1.119). Catalysed by (3R)-3-hydroxyacyl-CoA dehydrogenase / 3a,7a,12a-trihydroxy-5b-cholest-24-enoyl-CoA hydratase / enoyl-CoA hydratase 2: 143297441.
(3) (3R,6Z,9Z,12Z,15Z,18Z,21Z)-3-Hydroxytetracosahexaenoyl-CoA => (6Z,9Z,12Z,15Z,18Z,21Z)-3-Oxotetracosahexaenoyl-CoA. (3R,6Z,9Z,12Z,15Z,18Z,21Z)-3-Hydroxytetracosahexaenoyl-CoA + NAD+ <=> (6Z,9Z,12Z,15Z,18Z,21Z)-3-Oxotetracosahexaenoyl-CoA + NADH + H+ (R07936, EC 1.1.1.-). Catalysed by (3R)-3-hydroxyacyl-CoA dehydrogenase / 3a,7a,12a-trihydroxy-5b-cholest-24-enoyl-CoA hydratase / enoyl-CoA hydratase 2: 143297441.
(4) (6Z,9Z,12Z,15Z,18Z,21Z)-3-Oxotetracosahexaenoyl-CoA => (4Z,7Z,10Z,13Z,16Z,19Z)-Docosahexaenoyl-CoA. (4Z,7Z,10Z,13Z,16Z,19Z)-Docosahexaenoyl-CoA + Acetyl-CoA <=> CoA + (6Z,9Z,12Z,15Z,18Z,21Z)-3-Oxotetracosahexaenoyl-CoA (R07937, EC 2.3.1.16). Catalysed by acetyl-CoA acyltransferase 1: 143301497.
(5) New starting compound: (6Z,9Z,12Z,15Z,18Z)-Tetracosapentaenoyl-CoA => (2E,6Z,9Z,12Z,15Z,18Z)-Tetracosahexaenoyl-CoA. Reaction R07950.
(6) (2E,6Z,9Z,12Z,15Z,18Z)-Tetracosahexaenoyl-CoA => (3R,6Z,9Z,12Z,15Z,18Z)-3-Hydroxytetracosapentaenoyl-CoA. (3R,6Z,9Z,12Z,15Z,18Z)-3-Hydroxytetracosapentaenoyl-CoA <=> (2E,6Z,9Z,12Z,15Z,18Z)-Tetracosahexaenoyl-CoA + H2O (R07951, EC 4.2.1.119). Catalysed by (3R)-3-hydroxyacyl-CoA dehydrogenase / 3a,7a,12a-trihydroxy-5b-cholest-24-enoyl-CoA hydratase / enoyl-CoA hydratase 2: 143297441.
(7) (3R,6Z,9Z,12Z,15Z,18Z)-3-Hydroxytetracosapentaenoyl-CoA => (6Z,9Z,12Z,15Z,18Z)-3-Oxotetracosapentaenoyl-CoA. (3R,6Z,9Z,12Z,15Z,18Z)-3-Hydroxytetracosapentaenoyl-CoA + NAD+ <=> (6Z,9Z,12Z,15Z,18Z)-3-Oxotetracosapentaenoyl-CoA + NADH + H+ (R07952, EC 1.1.1.-). Catalysed by (3R)-3-hydroxyacyl-CoA dehydrogenase / 3a,7a,12a-trihydroxy-5b-cholest-24-enoyl-CoA hydratase / enoyl-CoA hydratase 2: 143297441.
(8) (6Z,9Z,12Z,15Z,18Z)-3-Oxotetracosapentaenoyl-CoA => (4Z,7Z,10Z,13Z,16Z)-Docosapentaenoyl-CoA. (4Z,7Z,10Z,13Z,16Z)-Docosapentaenoyl-CoA + Acetyl-CoA <=> CoA + (6Z,9Z,12Z,15Z,18Z)-3-Oxotetracosapentaenoyl-CoA (R07953, EC 2.3.1.16). Catalysed by acetyl-CoA acyltransferase 1: 143301497.

## O-glycan biosynthesis, mucin type core (module M00056, partly present)
(1) [Protein]-L-serine + UDP-N-acetyl-D-galactosamine <=> Tn antigen. Reaction R05907.
(2) Tn antigen <=> Thomsen-Friedenreich antigen. UDP-D-galactose + Tn antigen <=> UDP + Thomsen-Friedenreich antigen (R05908, EC 2.4.1.122). Catalysed by glycoprotein-N-acetylgalactosamine 3-beta-galactosyltransferase: 143277699, 143291684, 143293405, 143293545, 143294037, 143299888.
(3) Thomsen-Friedenreich antigen <=> (Gal)1 (GalNAc)1 (GlcNAc)1 (Ser/Thr)1. UDP-N-acetyl-D-glucosamine + Thomsen-Friedenreich antigen <=> UDP + G00025 (R05912, EC 2.4.1.102). Catalysed by beta-1,3-galactosyl-O-glycosyl-glycoprotein beta-1,6-N-acetylglucosaminyltransferase: 143280306, 143291309, 143291450; N-acetylglucosaminyltransferase 3, mucin type: 143280395, 143280525, 143287235; beta-1,6-N-acetylglucosaminyltransferase 4: 143280355.
(4) From the product of step 1: Tn antigen <=> (GalNAc)1 (GlcNAc)1 (Ser/Thr)1. UDP-N-acetyl-D-glucosamine + Tn antigen <=> UDP + G00028 (R05909, EC 2.4.1.147). Catalysed by acetylgalactosaminyl-O-glycosyl-glycoprotein beta-1,3-N-acetylglucosaminyltransferase: 143288936.
(5) (GalNAc)1 (GlcNAc)1 (Ser/Thr)1 <=> (GalNAc)1 (GlcNAc)2 (Ser/Thr)1. UDP-N-acetyl-D-glucosamine + G00028 <=> UDP + G00029 (R05915, EC 2.4.1.148). Catalysed by N-acetylglucosaminyltransferase 3, mucin type: 143280395, 143280525, 143287235.
(6) From the product of step 1: Tn antigen <=> (GalNAc)1 (GlcNAc)1 (Ser/Thr)1. UDP-N-acetyl-D-glucosamine + Tn antigen <=> UDP + G00031 (R05910, EC 2.4.1.102). Catalysed by beta-1,3-galactosyl-O-glycosyl-glycoprotein beta-1,6-N-acetylglucosaminyltransferase: 143280306, 143291309, 143291450.

## Malonate semialdehyde pathway, propanoyl-CoA => acetyl-CoA (module M00013, partly present)
(1) Propanoyl-CoA <=> Propenoyl-CoA. Electron-transferring flavoprotein + Propanoyl-CoA <=> Reduced electron-transferring flavoprotein + Propenoyl-CoA (R04432, EC 1.3.8.1). Catalysed by butyryl-CoA dehydrogenase: 143288367.
(2) Propenoyl-CoA <=> 3-Hydroxypropionyl-CoA. 3-Hydroxypropionyl-CoA <=> Propenoyl-CoA + H2O (R03045, EC 4.2.1.17). Catalysed by enoyl-CoA hydratase / 3-hydroxyacyl-CoA dehydrogenase / 3,2-trans-enoyl-CoA isomerase: 143275653; enoyl-CoA hydratase / long-chain 3-hydroxyacyl-CoA dehydrogenase: 143279934.
(3) 3-Hydroxypropionyl-CoA <=> 3-Hydroxypropanoate. 3-Hydroxypropanoate + CoA <=> 3-Hydroxypropionyl-CoA + H2O (R03158, EC 3.1.2.4). Catalysed by 3-hydroxyisobutyryl-CoA hydrolase: 143290419.
(4) 3-Hydroxypropanoate <=> 3-Oxopropanoate. Reaction R01608.
(5) 3-Oxopropanoate <=> Acetyl-CoA. 3-Oxopropanoate + CoA + NAD+ <=> Acetyl-CoA + CO2 + NADH + H+ (R00705, EC 1.2.1.18, 1.2.1.27). Catalysed by malonate-semialdehyde dehydrogenase (acetylating) / methylmalonate-semialdehyde dehydrogenase: 143295778. Alternatively: 3-Oxopropanoate + CoA + NADP+ <=> Acetyl-CoA + CO2 + NADPH + H+ (R00706, EC 1.2.1.18). Catalysed by malonate-semialdehyde dehydrogenase (acetylating) / methylmalonate-semialdehyde dehydrogenase: 143295778.

## N-glycan biosynthesis, complex type (module M00075, partly present)
(1) (GlcNAc)3 (Man)5 (Asn)1 <=> (GlcNAc)3 (Man)3 (Asn)1. G00013 + 2 H2O <=> G00014 + 2 alpha-D-Mannose (R05984, EC 3.2.1.114). Catalysed by alpha-mannosidase II: 143295905.
(2) (GlcNAc)3 (Man)3 (Asn)1 <=> (GlcNAc)4 (Man)3 (Asn)1. UDP-N-acetyl-D-glucosamine + G00014 <=> UDP + G00015 (R05985, EC 2.4.1.143). Catalysed by alpha-1,6-mannosyl-glycoprotein beta-1,2-N-acetylglucosaminyltransferase: 143293461.
(3) (GlcNAc)4 (Man)3 (Asn)1 <=> (GlcNAc)5 (Man)3 (Asn)1. Reaction R05986.
(4) From the product of step 2: (GlcNAc)4 (Man)3 (Asn)1 <=> (GlcNAc)5 (Man)3 (Asn)1. UDP-N-acetyl-D-glucosamine + G00015 <=> UDP + G00020 (R05987, EC 2.4.1.145). Catalysed by alpha-1,3-mannosylglycoprotein beta-1,4-N-acetylglucosaminyltransferase A/B: 143298706.
(5) (GlcNAc)5 (Man)3 (Asn)1 <=> (GlcNAc)6 (Man)3 (Asn)1. Reaction R05991.
(6) (GlcNAc)6 (Man)3 (Asn)1 <=> (GlcNAc)7 (Man)3 (Asn)1. Reaction R05992.
(7) From the product of step 2: (GlcNAc)4 (Man)3 (Asn)1 <=> Core fucose. GDP-L-fucose + G00015 <=> GDP + Core fucose (R05988, EC 2.4.1.68). Catalysed by glycoprotein 6-alpha-L-fucosyltransferase: 143281598.
(8) Core fucose <=> (Gal)2 (GlcNAc)4 (LFuc)1 (Man)3 (Asn)1. 2 UDP-D-galactose + Core fucose <=> 2 UDP + G00017 (R05989, EC 2.4.1.38). Catalysed by beta-1,4-galactosyltransferase 2: 143282265; beta-1,4-galactosyltransferase 3: 143284094.
(9) (Gal)2 (GlcNAc)4 (LFuc)1 (Man)3 (Asn)1 <=> DS 3. Reaction R05990.

## Heme biosynthesis, bacteria, glutamyl-tRNA => coproporphyrin III => heme (module M00926, partly present)
(1) L-Glutamyl-tRNA(Glu) <=> (S)-4-Amino-5-oxopentanoate. Reaction R04109.
(2) (S)-4-Amino-5-oxopentanoate <=> 5-Aminolevulinate. Reaction R02272.
(3) 5-Aminolevulinate <=> Porphobilinogen. Reaction R00036 (143289717), as in step 2 of module M00868.
(4) Porphobilinogen <=> Hydroxymethylbilane. Reaction R00084.
(5) Hydroxymethylbilane <=> Uroporphyrinogen III. Reaction R03165 (143294295), as in step 4 of module M00868.
(6) Uroporphyrinogen III <=> Coproporphyrinogen III. Reaction R03197 (143295432), as in step 5 of module M00868.
(7) Coproporphyrinogen III <=> Coproporphyrin III. Coproporphyrinogen III + 3 Oxygen <=> Coproporphyrin III + 3 Hydrogen peroxide (R04178, EC 1.3.3.15). Catalysed by protoporphyrinogen/coproporphyrinogen III oxidase: 143289245.
(8) Coproporphyrin III <=> Fe-coproporphyrin III. Fe-coproporphyrin III + 2 H+ <=> Coproporphyrin III + Fe2+ (R11329, EC 4.99.1.9). Catalysed by protoporphyrin/coproporphyrin ferrochelatase: 143277853.
(9) Fe-coproporphyrin III <=> Heme. Reaction R11522.

## Inositol phosphate metabolism, Ins(1,3,4,5)P4 => Ins(1,3,4)P3 => myo-inositol (module M00131, partly present)
(1) 1D-myo-Inositol 1,3,4,5-tetrakisphosphate <=> 1D-myo-Inositol 1,3,4-trisphosphate. 1D-myo-Inositol 1,3,4,5-tetrakisphosphate + H2O <=> 1D-myo-Inositol 1,3,4-trisphosphate + Orthophosphate (R03430, EC 3.1.3.56). Catalysed by inositol polyphosphate 5-phosphatase INPP5J/K: 143274959.
(2) 1D-myo-Inositol 1,3,4-trisphosphate <=> D-myo-Inositol 3,4-bisphosphate. 1D-myo-Inositol 1,3,4-trisphosphate + H2O <=> D-myo-Inositol 3,4-bisphosphate + Orthophosphate (R03427, EC 3.1.3.57). Catalysed by inositol polyphosphate 1-phosphatase: 143293678.
(3) D-myo-Inositol 3,4-bisphosphate <=> 1D-myo-Inositol 3-phosphate. D-myo-Inositol 3,4-bisphosphate + H2O <=> 1D-myo-Inositol 3-phosphate + Orthophosphate (R04372, EC 3.1.3.66). Catalysed by inositol polyphosphate-4-phosphatase: 143299000.
(4) 1D-myo-Inositol 3-phosphate <=> myo-Inositol. 1D-myo-Inositol 3-phosphate + H2O <=> myo-Inositol + Orthophosphate (R01187, EC 3.1.3.25). Catalysed by myo-inositol-1(or 4)-monophosphatase: 143285565.

## Tyrosine degradation, tyrosine => homogentisate (module M00044, partly present)
(1) L-Tyrosine <=> 3-(4-Hydroxyphenyl)pyruvate. L-Tyrosine + 2-Oxoglutarate <=> 3-(4-Hydroxyphenyl)pyruvate + L-Glutamate (R00734, EC 2.6.1.1, 2.6.1.5). Catalysed by tyrosine aminotransferase: 143285468; aspartate aminotransferase, cytoplasmic: 143293711; aspartate aminotransferase, mitochondrial: 143286049; bifunctional aspartate aminotransferase and glutamate/aspartate-prephenate aminotransferase: 143276457.
(2) 3-(4-Hydroxyphenyl)pyruvate <=> Homogentisate. Reaction R02521.
(3) Homogentisate <=> 4-Maleylacetoacetate. Homogentisate + Oxygen <=> 4-Maleylacetoacetate (R02519, EC 1.13.11.5). Catalysed by homogentisate 1,2-dioxygenase: 143297896.
(4) 4-Maleylacetoacetate <=> 4-Fumarylacetoacetate (R03181, EC 5.2.1.2). Catalysed by maleylacetoacetate isomerase: 143280890.
(5) 4-Fumarylacetoacetate <=> Acetoacetate + Fumarate. Acetoacetate + Fumarate <=> 4-Fumarylacetoacetate + H2O (R01364, EC 3.7.1.2). Catalysed by fumarylacetoacetase: 143291232.

## N-glycan precursor trimming (module M00073, partly present)
(1) (Glc)3 (GlcNAc)2 (Man)9 (Asn)1 <=> (Glc)2 (GlcNAc)2 (Man)9 (Asn)1. Reaction R05979.
(2) (Glc)2 (GlcNAc)2 (Man)9 (Asn)1 <=> (Glc)1 (GlcNAc)2 (Man)9 (Asn)1. H2O + G00171 <=> D-Glucose + G00010 (R05980, EC 3.2.1.207). Catalysed by mannosyl-oligosaccharide alpha-1,3-glucosidase: 143295658.
(3) (Glc)1 (GlcNAc)2 (Man)9 (Asn)1 <=> (GlcNAc)2 (Man)9 (Asn)1. H2O + G00010 <=> D-Glucose + G00011 (R05981, EC 3.2.1.207). Catalysed by mannosyl-oligosaccharide alpha-1,3-glucosidase: 143295658.
(4) (GlcNAc)2 (Man)9 (Asn)1 <=> (GlcNAc)2 (Man)8 (Asn)1. H2O + G00011 <=> D-Mannose + G10694 (R06722, EC 3.2.1.209). Catalysed by endoplasmic reticulum Man9GlcNAc2 1,2-alpha-mannosidase: 143289414.
(5) (GlcNAc)2 (Man)8 (Asn)1 <=> (GlcNAc)2 (Man)5 (Asn)1. G10694 + 3 H2O <=> G00012 + 3 D-Mannose (R12479, EC 3.2.1.113). Catalysed by mannosyl-oligosaccharide alpha-1,2-mannosidase: 143283455.

## Guanine ribonucleotide degradation, GMP => Urate (module M00959, partly present)
(1) GMP <=> Guanosine. GMP + H2O <=> Guanosine + Orthophosphate (R01227, EC 3.1.3.5). Catalysed by 5'-nucleotidase: 143283421.
(2) Guanosine <=> Guanine. Reaction R02147.
(3) Guanine <=> Xanthine. Guanine + H2O <=> Xanthine + Ammonia (R01676, EC 3.5.4.3). Catalysed by guanine deaminase: 143288811.
(4) Xanthine <=> Urate. Reaction R02103 (143281133, 143281452, 143293041, 143294357, 143296016), as in step 7 of module M00958. Alternatively: Reaction R02107 (143281133, 143281452, 143293041, 143294357, 143296016), as in step 7 of module M00958.

## Guanine ribonucleotide biosynthesis, IMP => GDP,GTP (module M00050, partly present)
(1) IMP <=> Xanthosine 5'-phosphate. Reaction R01130.
(2) Xanthosine 5'-phosphate <=> GMP. ATP + Xanthosine 5'-phosphate + Ammonia <=> AMP + Diphosphate + GMP (R01230, EC 6.3.5.2). Catalysed by GMP synthase (glutamine-hydrolysing): 143287644. Alternatively: ATP + Xanthosine 5'-phosphate + L-Glutamine + H2O <=> AMP + Diphosphate + GMP + L-Glutamate (R01231, EC 6.3.5.2). Catalysed by GMP synthase (glutamine-hydrolysing): 143287644.
(3) GMP <=> GDP. ATP + GMP <=> ADP + GDP (R00332, EC 2.7.4.8). Catalysed by guanylate kinase: 143293045.
(4) GDP <=> GTP. Reaction R00330.

## Pyrimidine ribonucleotide biosynthesis, UMP => UDP/UTP,CDP/CTP (module M00052, partly present)
(1) UMP <=> UDP. ATP + UMP <=> ADP + UDP (R00158, EC 2.7.4.14). Catalysed by UMP-CMP kinase: 143280190.
(2) UDP <=> UTP. Reaction R00156.
(3) UTP <=> CTP. ATP + UTP + Ammonia <=> ADP + Orthophosphate + CTP (R00571, EC 6.3.4.2). Catalysed by CTP synthase: 143297586. Alternatively: ATP + UTP + L-Glutamine + H2O <=> ADP + Orthophosphate + CTP + L-Glutamate (R00573, EC 6.3.4.2). Catalysed by CTP synthase: 143297586.
(4) CTP <=> CDP. Reaction R00570.

## Inositol phosphate metabolism, PI=> PIP2 => Ins(1,4,5)P3 => Ins(1,3,4,5)P4 (module M00130, partly present)
(1) 1-Phosphatidyl-D-myo-inositol <=> 1-Phosphatidyl-1D-myo-inositol 4-phosphate. ATP + 1-Phosphatidyl-D-myo-inositol <=> ADP + 1-Phosphatidyl-1D-myo-inositol 4-phosphate (R03361, EC 2.7.1.67). Catalysed by phosphatidylinositol 4-kinase A: 143274653; phosphatidylinositol 4-kinase B: 143291197.
(2) 1-Phosphatidyl-1D-myo-inositol 4-phosphate <=> 1-Phosphatidyl-D-myo-inositol 4,5-bisphosphate. ATP + 1-Phosphatidyl-1D-myo-inositol 4-phosphate <=> ADP + 1-Phosphatidyl-D-myo-inositol 4,5-bisphosphate (R03469, EC 2.7.1.68). Catalysed by 1-phosphatidylinositol-4-phosphate 5-kinase: 143278156.
(3) 1-Phosphatidyl-D-myo-inositol 4,5-bisphosphate <=> D-myo-Inositol 1,4,5-trisphosphate. 1-Phosphatidyl-D-myo-inositol 4,5-bisphosphate + H2O <=> D-myo-Inositol 1,4,5-trisphosphate + 1,2-Diacyl-sn-glycerol (R03435, EC 3.1.4.11). Catalysed by phosphatidylinositol phospholipase C, delta: 143286827.
(4) D-myo-Inositol 1,4,5-trisphosphate <=> 1D-myo-Inositol 1,3,4,5-tetrakisphosphate. Reaction R03433.

## Glycine cleavage system (module M00621, partly present)
(1) Glycine + Lipoylprotein <=> [Protein]-S8-aminomethyldihydrolipoyllysine + CO2. Reaction R03425.
(2) [Protein]-S8-aminomethyldihydrolipoyllysine + Tetrahydrofolate <=> Dihydrolipoylprotein + 5,10-Methylenetetrahydrofolate + Ammonia (R04125, EC 2.1.2.10). Catalysed by glycine cleavage system T protein (aminomethyltransferase): 143284632.
(3) Dihydrolipoylprotein <=> Lipoylprotein. Dihydrolipoylprotein + NAD+ <=> Lipoylprotein + NADH + H+ (R03815, EC 1.8.1.4). Catalysed by dihydrolipoyl dehydrogenase: 143299680.
(4) From the substrate of step 2: Glycine + Tetrahydrofolate <=> Ammonia + 5,10-Methylenetetrahydrofolate. Glycine + Tetrahydrofolate + NAD+ <=> 5,10-Methylenetetrahydrofolate + Ammonia + CO2 + NADH + H+ (R01221, EC 1.4.1.27). Catalysed by dihydrolipoyl dehydrogenase: 143299680; glycine cleavage system T protein (aminomethyltransferase): 143284632; glycine cleavage system H protein: 143285811.

## Lipoic acid biosynthesis, plants and bacteria, octanoyl-ACP => dihydrolipoyl-E2/H (module M00881, partly present)
(1) Octanoyl-[acp] <=> [Lipoyl-carrier protein E2]-N6-octanoyl-L-lysine. Octanoyl-[acp] + Lipoyl-carrier protein E2 <=> [Lipoyl-carrier protein E2]-N6-octanoyl-L-lysine + Acyl-carrier protein (R12427, EC 2.3.1.181). Catalysed by lipoyltransferase 1: 143277106.
(2) [Lipoyl-carrier protein E2]-N6-octanoyl-L-lysine <=> Enzyme N6-(dihydrolipoyl)lysine. [Lipoyl-carrier protein E2]-N6-octanoyl-L-lysine + [Fe-S] cluster scaffold protein carrying a [4Fe-4S]2+ cluster + 2 S-Adenosyl-L-methionine + 2 Reduced [2Fe-2S] ferredoxin + 8 H+ <=> Enzyme N6-(dihydrolipoyl)lysine + [Fe-S] cluster scaffold protein + 2 Hydrogen sulfide + 4 Fe2+ + 2 L-Methionine + 2 5'-Deoxyadenosine + 2 Oxidized [2Fe-2S] ferredoxin (R12423, EC 2.8.1.8). Catalysed by lipoyl synthase: 143298709.
(3) From the substrate of step 1: Octanoyl-[acp] <=> [Glycine cleavage system H]-N6-octanoyl-L-lysine. Reaction R12428.
(4) [Glycine cleavage system H]-N6-octanoyl-L-lysine <=> Dihydrolipoylprotein. Reaction R12424 (143298709), as in step 2 of module M00883.

## Serine biosynthesis, glycerate-3P => serine (module M00020, partly present)
(1) 3-Phospho-D-glycerate <=> 3-Phosphonooxypyruvate. Reaction R01513.
(2) 3-Phosphonooxypyruvate <=> O-Phospho-L-serine. O-Phospho-L-serine + 2-Oxoglutarate <=> 3-Phosphonooxypyruvate + L-Glutamate (R04173, EC 2.6.1.52). Catalysed by phosphoserine aminotransferase: 143277919.
(3) O-Phospho-L-serine <=> L-Serine. O-Phospho-L-serine + H2O <=> L-Serine + Orthophosphate (R00582, EC 3.1.3.3). Catalysed by phosphoserine phosphatase: 143284675.

## Inositol phosphate metabolism, Ins(1,3,4)P3 => phytate (module M00132, partly present)
(1) 1D-myo-Inositol 1,3,4-trisphosphate <=> 1D-myo-Inositol 1,3,4,6-tetrakisphosphate. Reaction R03429.
(2) 1D-myo-Inositol 1,3,4,6-tetrakisphosphate <=> 1D-myo-Inositol 1,3,4,5,6-pentakisphosphate. ATP + 1D-myo-Inositol 1,3,4,6-tetrakisphosphate <=> ADP + 1D-myo-Inositol 1,3,4,5,6-pentakisphosphate (R03478, EC 2.7.1.140). Catalysed by inositol-polyphosphate multikinase: 143288864.
(3) 1D-myo-Inositol 1,3,4,5,6-pentakisphosphate <=> Phytic acid. Phytic acid + ADP <=> 1D-myo-Inositol 1,3,4,5,6-pentakisphosphate + ATP (R05202, EC 2.7.1.158). Catalysed by inositol-pentakisphosphate 2-kinase: 143285079.

## Glycosaminoglycan biosynthesis, linkage tetrasaccharide (module M00057, partly present)
(1) [Protein]-L-serine <=> (Xyl)1 (Ser)1. UDP-D-xylose + [Protein]-L-serine <=> UDP + G00154 (R05925, EC 2.4.2.26). Catalysed by protein xylosyltransferase: 143292462.
(2) (Xyl)1 (Ser)1 <=> (Gal)1 (Xyl)1 (Ser)1. UDP-D-galactose + G00154 <=> UDP + G00155 (R05926, EC 2.4.1.133). Catalysed by xylosylprotein 4-beta-galactosyltransferase: 143293689.
(3) (Gal)1 (Xyl)1 (Ser)1 <=> (Gal)2 (Xyl)1 (Ser)1. Reaction R05927.
(4) (Gal)2 (Xyl)1 (Ser)1 <=> (Gal)2 (GlcA)1 (Xyl)1 (Ser)1. Reaction R05928.

## Melatonin biosynthesis, animals, tryptophan => serotonin => melatonin (module M00037, partly present)
(1) L-Tryptophan <=> 5-Hydroxy-L-tryptophan. Tetrahydrobiopterin + L-Tryptophan + Oxygen <=> 5-Hydroxy-L-tryptophan + Dihydrobiopterin + H2O (R01814, EC 1.14.16.4). Catalysed by tryptophan 5-monooxygenase: 143298048.
(2) 5-Hydroxy-L-tryptophan <=> Serotonin. Reaction R02701.
(3) Serotonin <=> N-Acetylserotonin. Reaction R02911.
(4) N-Acetylserotonin <=> Melatonin. S-Adenosyl-L-methionine + N-Acetylserotonin <=> S-Adenosyl-L-homocysteine + Melatonin (R03130, EC 2.1.1.4). Catalysed by acetylserotonin O-methyltransferase: 143297093.

## Conjugated bile acid biosynthesis, cholate => taurocholate/glycocholate (module M00106, partly present)
(1) Cholic acid <=> Choloyl-CoA. Reaction R02794.
(2) Choloyl-CoA <=> Taurocholate. Choloyl-CoA + Taurine <=> CoA + Taurocholate (R03720, EC 2.3.1.65). Catalysed by bile acid-CoA:amino acid N-acyltransferase: 143296412.
(3) From the product of step 1: Choloyl-CoA <=> Glycocholate. Choloyl-CoA + Glycine <=> CoA + Glycocholate (R03718, EC 2.3.1.65). Catalysed by bile acid-CoA:amino acid N-acyltransferase: 143296412.

## Propanoyl-CoA metabolism, propanoyl-CoA => succinyl-CoA (module M00741, partly present)
(1) Propanoyl-CoA <=> (S)-Methylmalonyl-CoA. ATP + Propanoyl-CoA + HCO3- <=> ADP + Orthophosphate + (S)-Methylmalonyl-CoA (R01859, EC 6.4.1.3). Catalysed by propionyl-CoA carboxylase alpha subunit: 143289036; propionyl-CoA carboxylase beta subunit: 143275683.
(2) (S)-Methylmalonyl-CoA <=> (R)-Methylmalonyl-CoA. Reaction R02765.
(3) (R)-Methylmalonyl-CoA <=> Succinyl-CoA (R00833, EC 5.4.99.2). Catalysed by methylmalonyl-CoA mutase: 143298540.

## Further reactions
* Cholesterol <=> 7alpha-Hydroxycholesterol. Cholesterol + Oxygen + [Reduced NADPH---hemoprotein reductase] <=> 7alpha-Hydroxycholesterol + [Oxidized NADPH---hemoprotein reductase] + H2O (R01463, EC 1.14.14.23). Catalysed by cholesterol 7alpha-monooxygenase: 143285117.
* (25R)-3alpha,7alpha,12alpha-Trihydroxy-5beta-cholestan-26-oyl-CoA <=> (25S)-3alpha,7alpha,12alpha-Trihydroxy-5beta-cholestan-26-oyl-CoA (R08734, EC 5.1.99.4). Catalysed by alpha-methylacyl-CoA racemase: 143296973.
* (24E)-3alpha,7alpha,12alpha-Trihydroxy-5beta-cholest-24-enoyl-CoA <=> (24R,25R)-3alpha,7alpha,12alpha,24-Tetrahydroxy-5beta-cholestanoyl-CoA. (24R,25R)-3alpha,7alpha,12alpha,24-Tetrahydroxy-5beta-cholestanoyl-CoA <=> (24E)-3alpha,7alpha,12alpha-Trihydroxy-5beta-cholest-24-enoyl-CoA + H2O (R04813, EC 4.2.1.107). Catalysed by (3R)-3-hydroxyacyl-CoA dehydrogenase / 3a,7a,12a-trihydroxy-5b-cholest-24-enoyl-CoA hydratase / enoyl-CoA hydratase 2: 143297441.
* (24R,25R)-3alpha,7alpha,12alpha,24-Tetrahydroxy-5beta-cholestanoyl-CoA <=> 3alpha,7alpha,12alpha-Trihydroxy-5beta-24-oxocholestanoyl-CoA. (24R,25R)-3alpha,7alpha,12alpha,24-Tetrahydroxy-5beta-cholestanoyl-CoA + NAD+ <=> 3alpha,7alpha,12alpha-Trihydroxy-5beta-24-oxocholestanoyl-CoA + NADH + H+ (R04812, EC 1.1.1.-). Catalysed by (3R)-3-hydroxyacyl-CoA dehydrogenase / 3a,7a,12a-trihydroxy-5b-cholest-24-enoyl-CoA hydratase / enoyl-CoA hydratase 2: 143297441.
* Choloyl-CoA <=> Cholic acid. Choloyl-CoA + H2O <=> Cholic acid + CoA (R07296, EC 3.1.2.27). Catalysed by bile acid-CoA:amino acid N-acyltransferase: 143296412.
* (25R)-3alpha,7alpha-Dihydroxy-5beta-cholestanoyl-CoA <=> (25S)-3alpha,7alpha-Dihydroxy-5beta-cholestanoyl-CoA (R08739, EC 5.1.99.4). Catalysed by alpha-methylacyl-CoA racemase: 143296973.
